Cardiolipin Biosynthesis CL(10:0/12:0/24:0/a-25:0) (SMP0176669, PW178361)

Organism: Homo sapiens
Category: Metabolite Pathway / Metabolic

Summary
Cardiolipin (CL) is an important component of the inner mitochondrial membrane where it constitutes about 20% of the total lipid composition. It is essential for the optimal function of numerous enzymes that are involved in mitochondrial energy metabolism (Wikipedia). Cardiolipin biosynthesis occurs mainly in the mitochondria, but there also exists an alternative synthesis route for CDP-diacylglycerol that takes place in the endoplasmic reticulum. This second route may supplement this pathway. All membrane-localized enzymes are coloured dark green in the image. First, dihydroxyacetone phosphate (or glycerone phosphate) from glycolysis is used by the cytosolic enzyme glycerol-3-phosphate dehydrogenase [NAD(+)] to synthesize sn-glycerol 3-phosphate. Second, the mitochondrial outer membrane enzyme glycerol-3-phosphate acyltransferase esterifies an acyl-group to the sn-1 position of sn-glycerol 3-phosphate to form 1-acyl-sn-glycerol 3-phosphate (lysophosphatidic acid or LPA). Third, the enzyme 1-acyl-sn-glycerol-3-phosphate acyltransferase converts LPA into phosphatidic acid (PA or 1,2-diacyl-sn-glycerol 3-phosphate) by esterifying an acyl-group to the sn-2 position of the glycerol backbone. PA is then transferred to the inner mitochondrial membrane to continue cardiolipin synthesis. Fourth, magnesium-dependent phosphatidate cytidylyltransferase catalyzes the conversion of PA into CDP-diacylglycerol. Fifth, CDP-diacylglycerol--glycerol-3-phosphate 3-phosphatidyltransferase synthesizes phosphatidylglycerophosphate (PGP). Sixth, phosphatidylglycerophosphatase and protein-tyrosine phosphatase dephosphorylates PGP to form phosphatidylglycerol (PG). Last, cardiolipin synthase catalyzes the synthesis of cardiolipin by transferring a phosphatidyl group from a second CDP-diacylglycerol to PG. It requires a divalent metal cation cofactor.

References
PMID 16678169, PMID 21173190, PMID 22409430, PMID 18238778, PMID 16460752, PMID 24549054, PMID 7772607, PMID 14702039, PMID 17974005